A KEGG organism pathway
Organism: Bordetella holmesii 44057 (Prokaryotes > Bacteria > Betaproteobacteria > Bordetella)
Derived from the reference map by orthology, which does not show that the pathway is active here.
Only part of this genome's gene assignments is listed here.

Interactions and regulation (reference wiring, genes placed by orthology):
Key: -> activation, -| inhibition, => induced expression, =| repressed expression, --- binding, -+- dissociation, ..> indirect effect, -/- lost interaction, ... state change.
D558_1271 [MMAB] -> Cob(II)alamin (binding/association)

Genes:
metH (D558_1882): 5-methyltetrahydrofolate--homocysteine methyltransferase [K00548; EC 2.1.1.13]
D558_1271: cob(I)alamin adenosyltransferase [K00798; EC 2.5.1.17]

Name of this pathway: Cobalamin transport and metabolism - Bordetella holmesii 44057
KEGG pathway bhm04980
Class: Organismal Systems > Digestive system
